Fatty acid synthesis in Enterococcus faecalis WH257
Subsystem of AGORA2 Enterococcus faecalis WH257, a genome-scale metabolic model of Enterococcus faecalis WH257, version 2.01. It holds 109 reactions and 6 genes.

1. 2-methylpropionyl-ACPmalonyl-[acyl-carrier-protein] C-acyltransferase (decarboxylating), EC 2.3.1.41
   2-methylpropionyl-ACP,isobutyryl-ACP + H+ + Malonyl-[acyl-carrier protein] => 4-methyl-3-oxo-pentanoyl-ACP + acyl carrier protein + CO2  (cytosol)
   Genes: (UCU_RS04325 or UCU_RS15780) and UCU_RS15805

2. 4-methyl-3-oxo-pentanoyl-ACPNADP+ oxidoreductase, EC 1.1.1.100
   4-methyl-3-oxo-pentanoyl-ACP + H+ + NADPH <=> 4-methyl-3-hydroxy-pentanoyl-ACP + NADP+  (cytosol)
   Genes: UCU_RS15785

3. 3-methylbutanoyl-ACPmalonyl-[acyl-carrier-protein] C-acyltransferase (decarboxylating), EC 2.3.1.41
   3-methylbutanoyl-ACP,isovaleryl-ACP + H+ + Malonyl-[acyl-carrier protein] => 5-methyl-3-oxo-hexanoyl-ACP + acyl carrier protein + CO2  (cytosol)
   Genes: UCU_RS15805 and (UCU_RS15780 or UCU_RS04325)

4. 5-methyl-3-oxo-hexanoyl-ACPNADP+ oxidoreductase, EC 1.1.1.100
   5-methyl-3-oxo-hexanoyl-ACP + H+ + NADPH <=> 5-methyl-3-hydroxy-hexanoyl-ACP + NADP+  (cytosol)
   Genes: UCU_RS15785

5. 5-methyl-3-hydroxy-hexanoyl-ACP hydro-lyase, EC 4.2.1.59
   5-methyl-3-hydroxy-hexanoyl-ACP => 5-methyl-trans-hex-2-enoyl-ACP + H2O  (cytosol)

6. 5-methyl-trans-hex-2-enoyl-ACPNAD+ oxidoreductase (A-specific), EC 1.3.1.9
   5-methyl-trans-hex-2-enoyl-ACP + H+ + NADH => 5-methyl-hexanoyl-ACP + NAD+  (cytosol)
   Genes: UCU_RS04320

7. 5-methyl-hexanoyl-ACPmalonyl-[acyl-carrier-protein] C-acyltransferase (decarboxylating), EC 2.3.1.41
   5-methyl-hexanoyl-ACP + H+ + Malonyl-[acyl-carrier protein] => 7-methyl-3-oxo-octanoyl-ACP + acyl carrier protein + CO2  (cytosol)
   Genes: UCU_RS15805 and (UCU_RS15780 or UCU_RS04325)

8. 7-methyl-3-oxo-octanoyl-ACPNADP+ oxidoreductase, EC 1.1.1.100
   7-methyl-3-oxo-octanoyl-ACP + H+ + NADPH <=> 7-methyl-3-hydroxy-octanoyl-ACP + NADP+  (cytosol)
   Genes: UCU_RS15785

9. 7-methyl-3-hydroxy-octanoyl-ACP hydro-lyase, EC 4.2.1.59
   7-methyl-3-hydroxy-octanoyl-ACP => 7-methyl-trans-oct-2-enoyl-ACP + H2O  (cytosol)

10. 7-methyl-trans-oct-2-enoyl-ACPNAD+ oxidoreductase (A-specific), EC 1.3.1.9
   7-methyl-trans-oct-2-enoyl-ACP + H+ + NADH => 7-methyl-octanoyl-ACP + NAD+  (cytosol)
   Genes: UCU_RS04320

11. 7-methyl-octanoyl-ACPmalonyl-[acyl-carrier-protein] C-acyltransferase (decarboxylating), EC 2.3.1.41
   7-methyl-octanoyl-ACP + H+ + Malonyl-[acyl-carrier protein] => 9-methyl-3-oxo-decanoyl-ACP + acyl carrier protein + CO2  (cytosol)
   Genes: (UCU_RS15780 or UCU_RS04325) and UCU_RS15805

12. 9-methyl-3-oxo-decanoyl-ACPNADP+ oxidoreductase, EC 1.1.1.100
   9-methyl-3-oxo-decanoyl-ACP + H+ + NADPH <=> 9-methyl-3-hydroxy-decanoyl-ACP + NADP+  (cytosol)
   Genes: UCU_RS15785

13. 9-methyl-3-hydroxy-decanoyl-ACP hydro-lyase, EC 4.2.1.59
   9-methyl-3-hydroxy-decanoyl-ACP => 9-methyl-trans-dec-2-enoyl-ACP + H2O  (cytosol)

14. 9-methyl-trans-dec-2-enoyl-ACPNAD+ oxidoreductase (A-specific), EC 1.3.1.9
   9-methyl-trans-dec-2-enoyl-ACP + H+ + NADH => 9-methyl-decanoyl-ACP + NAD+  (cytosol)
   Genes: UCU_RS04320

15. 9-methyl-decanoyl-ACPmalonyl-[acyl-carrier-protein] C-acyltransferase (decarboxylating), EC 2.3.1.41
   9-methyl-decanoyl-ACP + H+ + Malonyl-[acyl-carrier protein] => 11-methyl-3-oxo-dodecanoyl-ACP + acyl carrier protein + CO2  (cytosol)
   Genes: (UCU_RS15780 or UCU_RS04325) and UCU_RS15805

16. 11-methyl-3-oxo-dodecanoyl-ACPNADP+ oxidoreductase, EC 1.1.1.100
   11-methyl-3-oxo-dodecanoyl-ACP + H+ + NADPH <=> 11-methyl-3-hydroxy-dodecanoyl-ACP + NADP+  (cytosol)
   Genes: UCU_RS15785

17. 11-methyl-3-hydroxy-dodecanoyl-ACP hydro-lyase, EC 4.2.1.59
   11-methyl-3-hydroxy-dodecanoyl-ACP => 11-methyl-trans-dodec-2-enoyl-ACP + H2O  (cytosol)

18. 11-methyl-trans-dodec-2-enoyl-ACPNAD+ oxidoreductase (A-specific), EC 1.3.1.9
   11-methyl-trans-dodec-2-enoyl-ACP + H+ + NADH => 11-methyl-dodecanoyl-ACP + NAD+  (cytosol)
   Genes: UCU_RS04320

19. 11-methyl-dodecanoyl-ACPmalonyl-[acyl-carrier-protein] C-acyltransferase (decarboxylating), EC 2.3.1.41
   11-methyl-dodecanoyl-ACP + H+ + Malonyl-[acyl-carrier protein] => 13-methyl-3-oxo-tetra-decanoyl-ACP + acyl carrier protein + CO2  (cytosol)
   Genes: (UCU_RS15780 or UCU_RS04325) and UCU_RS15805

20. 13-methyl-3-oxo-tetra-decanoyl-ACPNADP+ oxidoreductase, EC 1.1.1.100
   13-methyl-3-oxo-tetra-decanoyl-ACP + H+ + NADPH <=> 13-methyl-3-hydroxy-tetra-decanoyl-ACP + NADP+  (cytosol)
   Genes: UCU_RS15785

21. 13-methyl-3-hydroxy-tetra-decanoyl-ACP hydro-lyase, EC 4.2.1.59
   13-methyl-3-hydroxy-tetra-decanoyl-ACP => 13-methyl-trans-tetra-dec-2-enoyl-ACP + H2O  (cytosol)

22. 13-methyl-trans-tetra-dec-2-enoyl-ACPNAD+ oxidoreductase (A-specific), EC 1.3.1.9
   13-methyl-trans-tetra-dec-2-enoyl-ACP + H+ + NADH => 13-methyl-tetra-decanoyl-ACP + NAD+  (cytosol)
   Genes: UCU_RS04320

23. 13-methyl-tetra-decanoyl-ACPmalonyl-[acyl-carrier-protein] C-acyltransferase (decarboxylating), EC 2.3.1.41
   13-methyl-tetra-decanoyl-ACP + H+ + Malonyl-[acyl-carrier protein] => 15-methyl-3-oxo-hexa-decanoyl-ACP + acyl carrier protein + CO2  (cytosol)
   Genes: (UCU_RS15780 or UCU_RS04325) and UCU_RS15805

24. 15-methyl-3-oxo-hexa-decanoyl-ACPNADP+ oxidoreductase, EC 1.1.1.100
   15-methyl-3-oxo-hexa-decanoyl-ACP + H+ + NADPH <=> 15-methyl-3-hydroxy-hexa-decanoyl-ACP + NADP+  (cytosol)
   Genes: UCU_RS15785

25. 15-methyl-3-hydroxy-hexa-decanoyl-ACP hydro-lyase, EC 4.2.1.59
   15-methyl-3-hydroxy-hexa-decanoyl-ACP => 15-methyl-trans-hexa-dec-2-enoyl-ACP + H2O  (cytosol)

26. 15-methyl-trans-hexa-dec-2-enoyl-ACPNAD+ oxidoreductase (A-specific), EC 1.3.1.9
   15-methyl-trans-hexa-dec-2-enoyl-ACP + H+ + NADH => 15-methyl-hexa-decanoyl-ACP + NAD+  (cytosol)
   Genes: UCU_RS04320

27. 4-methyl-3-oxo-hexanoyl-ACPmalonyl-[acyl-carrier-protein] C-acyltransferase (decarboxylating), EC 2.3.1.41
   2-methylbutanoyl-ACP,2-methylbutyryl-ACP + H+ + Malonyl-[acyl-carrier protein] => 4-methyl-3-oxo-hexanoyl-ACP + acyl carrier protein + CO2  (cytosol)
   Genes: (UCU_RS15780 or UCU_RS04325) and UCU_RS15805

28. 4-methyl-3-oxo-hexanoyl-ACPNADP+ oxidoreductase, EC 1.1.1.100
   4-methyl-3-oxo-hexanoyl-ACP + H+ + NADPH <=> 4-methyl-3-hydroxy-hexanoyl-ACP + NADP+  (cytosol)
   Genes: UCU_RS15785

29. 4-methyl-3-hydroxy-hexanoyl-ACP hydro-lyase, EC 4.2.1.59
   4-methyl-3-hydroxy-hexanoyl-ACP => 4-methyl-trans-hex-2-enoyl-ACP + H2O  (cytosol)

30. 4-methyl-trans-hex-2-enoyl-ACPNAD+ oxidoreductase (A-specific), EC 1.3.1.9
   4-methyl-trans-hex-2-enoyl-ACP + H+ + NADH => 4-methyl-hexanoyl-ACP + NAD+  (cytosol)
   Genes: UCU_RS04320

31. 4-methyl-hexanoyl-ACPmalonyl-[acyl-carrier-protein] C-acyltransferase (decarboxylating), EC 2.3.1.41
   4-methyl-hexanoyl-ACP + H+ + Malonyl-[acyl-carrier protein] => 6-methyl-3-oxo-octanoyl-ACP + acyl carrier protein + CO2  (cytosol)
   Genes: UCU_RS15805 and (UCU_RS04325 or UCU_RS15780)

32. 6-methyl-3-oxo-octanoyl-ACPNADP+ oxidoreductase, EC 1.1.1.100
   6-methyl-3-oxo-octanoyl-ACP + H+ + NADPH <=> 6-methyl-3-hydroxy-octanoyl-ACP + NADP+  (cytosol)
   Genes: UCU_RS15785

33. 6-methyl-3-hydroxy-octanoyl-ACP hydro-lyase, EC 4.2.1.59
   6-methyl-3-hydroxy-octanoyl-ACP => 6-methyl-trans-oct-2-enoyl-ACP + H2O  (cytosol)

34. 6-methyl-trans-oct-2-enoyl-ACPNAD+ oxidoreductase (A-specific), EC 1.3.1.9
   6-methyl-trans-oct-2-enoyl-ACP + H+ + NADH => 6-methyl-octanoyl-ACP + NAD+  (cytosol)
   Genes: UCU_RS04320

35. 6-methyl-octanoyl-ACPmalonyl-[acyl-carrier-protein] C-acyltransferase (decarboxylating), EC 2.3.1.41
   6-methyl-octanoyl-ACP + H+ + Malonyl-[acyl-carrier protein] => 8-methyl-3-oxo-decanoyl-ACP + acyl carrier protein + CO2  (cytosol)
   Genes: (UCU_RS04325 or UCU_RS15780) and UCU_RS15805

36. 8-methyl-3-oxo-decanoyl-ACPNADP+ oxidoreductase, EC 1.1.1.100
   8-methyl-3-oxo-decanoyl-ACP + H+ + NADPH <=> 8-methyl-3-hydroxy-decanoyl-ACP + NADP+  (cytosol)
   Genes: UCU_RS15785

37. 8-methyl-3-hydroxy-decanoyl-ACP hydro-lyase, EC 4.2.1.59
   8-methyl-3-hydroxy-decanoyl-ACP => 8-methyl-trans-dec-2-enoyl-ACP + H2O  (cytosol)

38. 8-methyl-trans-dec-2-enoyl-ACPNAD+ oxidoreductase (A-specific), EC 1.3.1.9
   8-methyl-trans-dec-2-enoyl-ACP + H+ + NADH => 8-methyl-decanoyl-ACP + NAD+  (cytosol)
   Genes: UCU_RS04320

39. 8-methyl-decanoyl-ACPmalonyl-[acyl-carrier-protein] C-acyltransferase (decarboxylating), EC 2.3.1.41
   8-methyl-decanoyl-ACP + H+ + Malonyl-[acyl-carrier protein] => 10-methyl-3-oxo-dodecanoyl-ACP + acyl carrier protein + CO2  (cytosol)
   Genes: UCU_RS15805 and (UCU_RS04325 or UCU_RS15780)

40. 10-methyl-3-oxo-dodecanoyl-ACPNADP+ oxidoreductase, EC 1.1.1.100
   10-methyl-3-oxo-dodecanoyl-ACP + H+ + NADPH <=> 10-methyl-3-hydroxy-dodecanoyl-ACP + NADP+  (cytosol)
   Genes: UCU_RS15785

41. 10-methyl-3-hydroxy-dodecanoyl-ACP hydro-lyase, EC 4.2.1.59
   10-methyl-3-hydroxy-dodecanoyl-ACP => 10-methyl-trans-dodec-2-enoyl-ACP + H2O  (cytosol)

42. 10-methyl-trans-dodec-2-enoyl-ACPNAD+ oxidoreductase (A-specific), EC 1.3.1.9
   10-methyl-trans-dodec-2-enoyl-ACP + H+ + NADH => 10-methyl-dodecanoyl-ACP + NAD+  (cytosol)
   Genes: UCU_RS04320

43. 10-methyl-dodecanoyl-ACPmalonyl-[acyl-carrier-protein] C-acyltransferase (decarboxylating), EC 2.3.1.41
   10-methyl-dodecanoyl-ACP + H+ + Malonyl-[acyl-carrier protein] => 12-methyl-3-oxo-tetra-decanoyl-ACP + acyl carrier protein + CO2  (cytosol)
   Genes: (UCU_RS04325 or UCU_RS15780) and UCU_RS15805

44. 12-methyl-3-oxo-tetra-decanoyl-ACPNADP+ oxidoreductase, EC 1.1.1.100
   12-methyl-3-oxo-tetra-decanoyl-ACP + H+ + NADPH <=> 12-methyl-3-hydroxy-tetra-decanoyl-ACP + NADP+  (cytosol)
   Genes: UCU_RS15785

45. 12-methyl-3-hydroxy-tetra-decanoyl-ACP hydro-lyase, EC 4.2.1.59
   12-methyl-3-hydroxy-tetra-decanoyl-ACP => 12-methyl-trans-tetra-dec-2-enoyl-ACP + H2O  (cytosol)

46. 12-methyl-trans-tetra-dec-2-enoyl-ACPNAD+ oxidoreductase (A-specific), EC 1.3.1.9
   12-methyl-trans-tetra-dec-2-enoyl-ACP + H+ + NADH => 12-methyl-tetra-decanoyl-ACP + NAD+  (cytosol)
   Genes: UCU_RS04320

47. 12-methyl-tetra-decanoyl-ACPmalonyl-[acyl-carrier-protein] C-acyltransferase (decarboxylating), EC 2.3.1.41
   12-methyl-tetra-decanoyl-ACP + H+ + Malonyl-[acyl-carrier protein] => 14-methyl-3-oxo-hexa-decanoyl-ACP + acyl carrier protein + CO2  (cytosol)
   Genes: (UCU_RS04325 or UCU_RS15780) and UCU_RS15805

48. 14-methyl-3-oxo-hexa-decanoyl-ACPNADP+ oxidoreductase, EC 1.1.1.100
   14-methyl-3-oxo-hexa-decanoyl-ACP + H+ + NADPH <=> 14-methyl-3-hydroxy-hexa-decanoyl-ACP + NADP+  (cytosol)
   Genes: UCU_RS15785

49. 14-methyl-3-hydroxy-hexa-decanoyl-ACP hydro-lyase, EC 4.2.1.59
   14-methyl-3-hydroxy-hexa-decanoyl-ACP => 14-methyl-trans-hexa-dec-2-enoyl-ACP + H2O  (cytosol)

50. 14-methyl-trans-hexa-dec-2-enoyl-ACPNAD+ oxidoreductase (A-specific), EC 1.3.1.9
   14-methyl-trans-hexa-dec-2-enoyl-ACP + H+ + NADH => 14-methyl-hexa-decanoyl-ACP + NAD+  (cytosol)
   Genes: UCU_RS04320

51. 10-methyl-trans-undec-2-enoyl-ACPNAD+ oxidoreductase (A-specific), EC 1.3.1.9
   10-methyl-trans-undec-2-enoyl-ACP + H+ + NADH => 10-methyl-undecanoyl-ACP + NAD+  (cytosol)
   Genes: UCU_RS04320

52. 10-methyl-undecanoyl-ACPmalonyl-[acyl-carrier-protein] C-acyltransferase (decarboxylating), EC 2.3.1.41
   10-methyl-undecanoyl-ACP + H+ + Malonyl-[acyl-carrier protein] => 12-methyl-3-oxo-tridecanoyl-ACP + acyl carrier protein + CO2  (cytosol)
   Genes: UCU_RS15805 and (UCU_RS15780 or UCU_RS04325)

53. 12-methyl-3-oxo-tridecanoyl-ACPNADP+ oxidoreductase, EC 1.1.1.100
   12-methyl-3-oxo-tridecanoyl-ACP + H+ + NADPH <=> 12-methyl-3-hydroxy-tridecanoyl-ACP + NADP+  (cytosol)
   Genes: UCU_RS15785

54. 12-methyl-trans-tridec-2-enoyl-ACPNAD+ oxidoreductase (A-specific), EC 1.3.1.9
   12-methyl-trans-tridec-2-enoyl-ACP + H+ + NADH => 12-methyl-tridecanoyl-ACP + NAD+  (cytosol)
   Genes: UCU_RS04320

55. 12-methyl-tridecanoyl-ACPmalonyl-[acyl-carrier-protein] C-acyltransferase (decarboxylating), EC 2.3.1.41
   12-methyl-tridecanoyl-ACP + H+ + Malonyl-[acyl-carrier protein] => 14-methyl-3-oxo-pentadecanoyl-ACP + acyl carrier protein + CO2  (cytosol)
   Genes: UCU_RS15805 and (UCU_RS15780 or UCU_RS04325)

56. 14-methyl-3-oxo-pentadecanoyl-ACPNADP+ oxidoreductase, EC 1.1.1.100
   14-methyl-3-oxo-pentadecanoyl-ACP + H+ + NADPH <=> 14-methyl-3-hydroxy-pentadecanoyl-ACP + NADP+  (cytosol)
   Genes: UCU_RS15785

57. 14-methyl-trans-pentadec-2-enoyl-ACPNAD+ oxidoreductase (A-specific), EC 1.3.1.9
   14-methyl-trans-pentadec-2-enoyl-ACP + H+ + NADH => 14-methyl-pentadecanoyl-ACP + NAD+  (cytosol)
   Genes: UCU_RS04320

58. 4-methyl-trans-pent-2-enoyl-ACPNAD+ oxidoreductase (A-specific), EC 1.3.1.9
   4-methyl-trans-pent-2-enoyl-ACP + H+ + NADH => 4-methyl-pentanoyl-ACP + NAD+  (cytosol)
   Genes: UCU_RS04320

59. 4-methyl-pentanoyl-ACPmalonyl-[acyl-carrier-protein] C-acyltransferase (decarboxylating), EC 2.3.1.41
   4-methyl-pentanoyl-ACP + H+ + Malonyl-[acyl-carrier protein] => 6-methyl-3-oxo-heptanoyl-ACP + acyl carrier protein + CO2  (cytosol)
   Genes: UCU_RS15805 and (UCU_RS04325 or UCU_RS15780)

60. 6-methyl-3-oxo-heptanoyl-ACPNADP+ oxidoreductase, EC 1.1.1.100
   6-methyl-3-oxo-heptanoyl-ACP + H+ + NADPH <=> 6-methyl-3-hydroxy-heptanoyl-ACP + NADP+  (cytosol)
   Genes: UCU_RS15785

61. 6-methyl-trans-hept-2-enoyl-ACPNAD+ oxidoreductase (A-specific), EC 1.3.1.9
   6-methyl-trans-hept-2-enoyl-ACP + H+ + NADH => 6-methyl-heptanoyl-ACP + NAD+  (cytosol)
   Genes: UCU_RS04320

62. 6-methyl-heptanoyl-ACPmalonyl-[acyl-carrier-protein] C-acyltransferase (decarboxylating), EC 2.3.1.41
   6-methyl-heptanoyl-ACP + H+ + Malonyl-[acyl-carrier protein] => 8-methyl-3-oxo-nonanoyl-ACP + acyl carrier protein + CO2  (cytosol)
   Genes: UCU_RS15805 and (UCU_RS15780 or UCU_RS04325)

63. 8-methyl-3-oxo-nonanoyl-ACPNADP+ oxidoreductase, EC 1.1.1.100
   8-methyl-3-oxo-nonanoyl-ACP + H+ + NADPH <=> 8-methyl-3-hydroxy-nonanoyl-ACP + NADP+  (cytosol)
   Genes: UCU_RS15785

64. 8-methyl-trans-non-2-enoyl-ACPNAD+ oxidoreductase (A-specific), EC 1.3.1.9
   8-methyl-trans-non-2-enoyl-ACP + H+ + NADH => 8-methyl-nonanoyl-ACP + NAD+  (cytosol)
   Genes: UCU_RS04320

65. 8-methyl-nonanoyl-ACPmalonyl-[acyl-carrier-protein] C-acyltransferase (decarboxylating), EC 2.3.1.41
   8-methyl-nonanoyl-ACP + H+ + Malonyl-[acyl-carrier protein] => 10-methyl-3-oxo-undecanoyl-ACP + acyl carrier protein + CO2  (cytosol)
   Genes: UCU_RS15805 and (UCU_RS15780 or UCU_RS04325)

66. 10-methyl-3-oxo-undecanoyl-ACPNADP+ oxidoreductase, EC 1.1.1.100
   10-methyl-3-oxo-undecanoyl-ACP + H+ + NADPH <=> 10-methyl-3-hydroxy-undecanoyl-ACP + NADP+  (cytosol)
   Genes: UCU_RS15785

67. Fatty-Acid- Coenzyme A Ligase (Tetradecanoate), EC 6.2.1.3
   ATP + CoA + tetradecanoate (n-C14:0) => AMP + Diphosphate + Tetradecanoyl-CoA (n-C14:0CoA)  (cytosol)
   Genes: UCU_RS04870

68. C160 Fatty Acid Activation, EC 6.2.1.3
   ATP + CoA + Hexadecanoate (n-C16:0) => AMP + Palmitoyl-CoA (n-C16:0CoA) + Diphosphate  (cytosol)
   Genes: UCU_RS04870

69. Fatty-Acid- Coenzyme A Ligase (Hexadecenoate)
   ATP + CoA + Hexadecenoate (n-C16:1) <=> AMP + Hexadecenoyl-CoA (n-C16:1CoA) + Diphosphate  (cytosol)
   Genes: UCU_RS04870

70. C180 Fatty Acid Activation, EC 6.2.1.3
   ATP + CoA + octadecanoate (n-C18:0) => AMP + Diphosphate + Stearoyl-CoA (n-C18:0CoA)  (cytosol)
   Genes: UCU_RS04870

71. C181 Fatty Acid Activation, EC 6.2.1.3
   ATP + CoA + octadecenoate (n-C18:1) => AMP + Octadecenoyl-CoA (n-C18:1CoA) + Diphosphate  (cytosol)
   Genes: UCU_RS04870

72. fatty-acid--CoA ligase (ANTEISO15), EC 6.2.1.3
   ATP + CoA + Fatty acid (Anteiso-C15:0) <=> fa4coa,Anteiso-C15:0 CoA Anteisopentadecanoyl-CoA + AMP + Diphosphate  (cytosol)
   Genes: UCU_RS04870

73. fatty-acid--CoA ligase (ANTEISO17), EC 6.2.1.3
   ATP + CoA + Fatty acid (Anteiso-C17:0) <=> fa12coa,Anteiso-C17:0 CoA Anteisoheptadecanoyl-CoA + AMP + Diphosphate  (cytosol)
   Genes: UCU_RS04870

74. fatty-acid--CoA ligase (ISO14), EC 6.2.1.3
   ATP + CoA + Fatty acid (Iso-C14:0) <=> AMP + fa1coa,Iso-C14:0 CoA Isotetradecanoyl-CoA + Diphosphate  (cytosol)
   Genes: UCU_RS04870

75. fatty-acid--CoA ligase (ISO15), EC 6.2.1.3
   ATP + CoA + Fatty acid (Iso-C15:0) <=> AMP + fa3coa,Iso-C15:0 CoA Isopentadecanoyl-CoA + Diphosphate  (cytosol)
   Genes: UCU_RS04870

76. fatty-acid--CoA ligase (ISO16), EC 6.2.1.3
   ATP + CoA + Fatty acid (iso-C16:0) <=> AMP + fa6coa,Iso-C16:0 CoA Isohexadecanoyl-CoA + Diphosphate  (cytosol)
   Genes: UCU_RS04870

77. fatty-acid--CoA ligase (ISO17), EC 6.2.1.3
   ATP + CoA + Fatty acid (Iso-C17:0) <=> AMP + fa11coa, Iso-C17:0 CoA Isoheptadecanoyl-CoA + Diphosphate  (cytosol)
   Genes: UCU_RS04870

78. beta-ketoacyl-ACP synthase, EC 2.3.1.41
   Acetyl-ACP + H+ + Malonyl-[acyl-carrier protein] => acyl carrier protein + Acetoacetyl-ACP + CO2  (cytosol)
   Genes: (UCU_RS04325 or UCU_RS15780) and UCU_RS15805

79. 3-oxoacyl-[acyl-carrier-protein] reductase (n-C4:0), EC 1.1.1.100
   Acetoacetyl-ACP + H+ + NADPH <=> (3R)-3-Hydroxyacyl-[acyl-carrier protein] + NADP+  (cytosol)
   Genes: UCU_RS15785

80. 3-hydroxyacyl-[acyl-carrier-protein] dehydratase (n-C4:0), EC 4.2.1.59
   (3R)-3-Hydroxyacyl-[acyl-carrier protein] => But-2-enoyl-[acyl-carrier protein] + H2O  (cytosol)

81. enoyl-[acyl-carrier-protein] reductase (NADH) (n-C4:0), EC 1.3.1.9
   But-2-enoyl-[acyl-carrier protein] + H+ + NADH => Butyryl-ACP (n-C4:0ACP) + NAD+  (cytosol)
   Genes: UCU_RS04320

82. 3-oxoacyl-[acyl-carrier-protein] synthase (n-C6:0), EC 2.3.1.41
   Butyryl-ACP (n-C4:0ACP) + H+ + Malonyl-[acyl-carrier protein] => 3-Oxohexanoyl-[acyl-carrier protein] + acyl carrier protein + CO2  (cytosol)
   Genes: UCU_RS15805 and (UCU_RS15780 or UCU_RS04325)

83. 3-oxoacyl-[acyl-carrier-protein] reductase (n-C6:0), EC 1.1.1.100
   3-Oxohexanoyl-[acyl-carrier protein] + H+ + NADPH <=> (R)-3-Hydroxyhexanoyl-[acyl-carrier protein] + NADP+  (cytosol)
   Genes: UCU_RS15785

84. 3-hydroxyacyl-[acyl-carrier-protein] dehydratase (n-C6:0), EC 4.2.1.59
   (R)-3-Hydroxyhexanoyl-[acyl-carrier protein] => H2O + trans-Hex-2-enoyl-[acyl-carrier protein]  (cytosol)

85. enoyl-[acyl-carrier-protein] reductase (NADH) (n-C6:0), EC 1.3.1.9
   H+ + NADH + trans-Hex-2-enoyl-[acyl-carrier protein] => Hexanoyl-ACP (n-C6:0ACP) + NAD+  (cytosol)
   Genes: UCU_RS04320

86. 3-oxoacyl-[acyl-carrier-protein] synthase (n-C8:0), EC 2.3.1.41
   H+ + Hexanoyl-ACP (n-C6:0ACP) + Malonyl-[acyl-carrier protein] => 3-Oxooctanoyl-[acyl-carrier protein] + acyl carrier protein + CO2  (cytosol)
   Genes: (UCU_RS15780 or UCU_RS04325) and UCU_RS15805

87. 3-oxoacyl-[acyl-carrier-protein] reductase (n-C8:0), EC 1.1.1.100
   3-Oxooctanoyl-[acyl-carrier protein] + H+ + NADPH <=> (R)-3-Hydroxyoctanoyl-[acyl-carrier protein] + NADP+  (cytosol)
   Genes: UCU_RS15785

88. 3-hydroxyacyl-[acyl-carrier-protein] dehydratase (n-C8:0), EC 4.2.1.59
   (R)-3-Hydroxyoctanoyl-[acyl-carrier protein] => H2O + trans-Oct-2-enoyl-[acyl-carrier protein]  (cytosol)

89. enoyl-[acyl-carrier-protein] reductase (NADH) (n-C8:0), EC 1.3.1.9
   H+ + NADH + trans-Oct-2-enoyl-[acyl-carrier protein] => NAD+ + Octanoyl-ACP (n-C8:0ACP)  (cytosol)
   Genes: UCU_RS04320

90. 3-oxoacyl-[acyl-carrier-protein] synthase (n-C10:0), EC 2.3.1.41
   H+ + Malonyl-[acyl-carrier protein] + Octanoyl-ACP (n-C8:0ACP) => 3-Oxodecanoyl-[acyl-carrier protein] + acyl carrier protein + CO2  (cytosol)
   Genes: (UCU_RS04325 or UCU_RS15780) and UCU_RS15805

91. 3-oxoacyl-[acyl-carrier-protein] reductase (n-C10:0), EC 1.1.1.100
   3-Oxodecanoyl-[acyl-carrier protein] + H+ + NADPH <=> (R)-3-Hydroxydecanoyl-[acyl-carrier protein] + NADP+  (cytosol)
   Genes: UCU_RS15785

92. 3-hydroxyacyl-[acyl-carrier-protein] dehydratase (n-C10:0), EC 4.2.1.59
   (R)-3-Hydroxydecanoyl-[acyl-carrier protein] => H2O + trans-Dec-2-enoyl-[acyl-carrier protein]  (cytosol)

93. enoyl-[acyl-carrier-protein] reductase (NADH) (n-C10:0), EC 1.3.1.9
   H+ + NADH + trans-Dec-2-enoyl-[acyl-carrier protein] => Decanoyl-ACP (n-C10:0ACP) + NAD+  (cytosol)
   Genes: UCU_RS04320

94. 3-oxoacyl-[acyl-carrier-protein] synthase (n-C12:0), EC 2.3.1.41
   Decanoyl-ACP (n-C10:0ACP) + H+ + Malonyl-[acyl-carrier protein] => 3-Oxododecanoyl-[acyl-carrier protein] + acyl carrier protein + CO2  (cytosol)
   Genes: UCU_RS15805 and (UCU_RS15780 or UCU_RS04325)

95. 3-oxoacyl-[acyl-carrier-protein] reductase (n-C12:0), EC 1.1.1.100
   3-Oxododecanoyl-[acyl-carrier protein] + H+ + NADPH <=> (R)-3-Hydroxydodecanoyl-[acyl-carrier protein] + NADP+  (cytosol)
   Genes: UCU_RS15785

96. 3-hydroxyacyl-[acyl-carrier-protein] dehydratase (n-C12:0), EC 4.2.1.59
   (R)-3-Hydroxydodecanoyl-[acyl-carrier protein] => H2O + trans-Dodec-2-enoyl-[acyl-carrier protein]  (cytosol)

97. enoyl-[acyl-carrier-protein] reductase (NADH) (n-C12:0), EC 1.3.1.9
   H+ + NADH + trans-Dodec-2-enoyl-[acyl-carrier protein] => Dodecanoyl-ACP (n-C12:0ACP) + NAD+  (cytosol)
   Genes: UCU_RS04320

98. 3-oxoacyl-[acyl-carrier-protein] synthase (n-C14:0), EC 2.3.1.41
   Dodecanoyl-ACP (n-C12:0ACP) + H+ + Malonyl-[acyl-carrier protein] => 3-Oxotetradecanoyl-[acyl-carrier protein] + acyl carrier protein + CO2  (cytosol)
   Genes: UCU_RS15805 and (UCU_RS15780 or UCU_RS04325)

99. 3-oxoacyl-[acyl-carrier-protein] reductase (n-C14:0), EC 1.1.1.100
   3-Oxotetradecanoyl-[acyl-carrier protein] + H+ + NADPH <=> (R)-3-Hydroxytetradecanoyl-[acyl-carrier protein] + NADP+  (cytosol)
   Genes: UCU_RS15785

100. 3-hydroxyacyl-[acyl-carrier-protein] dehydratase (n-C14:0), EC 4.2.1.59
   (R)-3-Hydroxytetradecanoyl-[acyl-carrier protein] => H2O + trans-Tetradec-2-enoyl-[acyl-carrier protein]  (cytosol)

101. enoyl-[acyl-carrier-protein] reductase (NADH) (n-C14:0), EC 1.3.1.9
   H+ + NADH + trans-Tetradec-2-enoyl-[acyl-carrier protein] => Myristoyl-ACP (n-C14:0ACP) + NAD+  (cytosol)
   Genes: UCU_RS04320

102. 3-oxoacyl-[acyl-carrier-protein] synthase (n-C16:0), EC 2.3.1.41
   H+ + Malonyl-[acyl-carrier protein] + Myristoyl-ACP (n-C14:0ACP) => 3-Oxohexadecanoyl-[acyl-carrier protein] + acyl carrier protein + CO2  (cytosol)
   Genes: (UCU_RS15780 or UCU_RS04325) and UCU_RS15805

103. 3-oxoacyl-[acyl-carrier-protein] reductase (n-C16:0), EC 1.1.1.100
   3-Oxohexadecanoyl-[acyl-carrier protein] + H+ + NADPH <=> R-3-hydroxypalmitoyl-[acyl-carrier protein] + NADP+  (cytosol)
   Genes: UCU_RS15785

104. 3-hydroxyacyl-[acyl-carrier-protein] dehydratase (n-C16:0), EC 4.2.1.59
   R-3-hydroxypalmitoyl-[acyl-carrier protein] => H2O + trans-Hexadec-2-enoyl-[acyl-carrier protein]  (cytosol)

105. enoyl-[acyl-carrier-protein] reductase (NADH) (n-C16:0), EC 1.3.1.9
   H+ + NADH + trans-Hexadec-2-enoyl-[acyl-carrier protein] => NAD+ + Palmitoyl-ACP (n-C16:0ACP)  (cytosol)
   Genes: UCU_RS04320

106. 3-oxoacyl-[acyl-carrier-protein] synthase (n-C18:0), EC 2.3.1.41
   H+ + Malonyl-[acyl-carrier protein] + Palmitoyl-ACP (n-C16:0ACP) => 3-Oxooctadecanoyl-[acyl-carrier protein] + acyl carrier protein + CO2  (cytosol)
   Genes: (UCU_RS04325 or UCU_RS15780) and UCU_RS15805

107. 3-oxoacyl-[acyl-carrier-protein] reductase (n-C18:0), EC 1.1.1.100
   3-Oxooctadecanoyl-[acyl-carrier protein] + H+ + NADPH <=> (R)-3-Hydroxyoctadecanoyl-[acyl-carrier protein] + NADP+  (cytosol)
   Genes: UCU_RS15785

108. 3-hydroxyacyl-[acyl-carrier-protein] dehydratase (n-C18:0), EC 4.2.1.59
   (R)-3-Hydroxyoctadecanoyl-[acyl-carrier protein] => H2O + trans-octadec-2-enoyl-[acyl-carrier protein]  (cytosol)

109. enoyl-[acyl-carrier-protein] reductase (NADH) (n-C18:0), EC 1.3.1.9
   H+ + NADH + trans-octadec-2-enoyl-[acyl-carrier protein] => NAD+ + Octadecanoyl-ACP (n-C18:0ACP)  (cytosol)
   Genes: UCU_RS04320

Genes: UCU_RS15785, UCU_RS04325, UCU_RS15780, UCU_RS15805, UCU_RS04320, UCU_RS04870